Biosynthesis of secondary metabolites - Agrobacterium vitis VAR03-1 (part 3 of 3)
KEGG pathway avf01110
Organism: Agrobacterium vitis VAR03-1 (Prokaryotes > Bacteria > Alphaproteobacteria > Agrobacterium)
Derived from the reference map by orthology, which does not show that the pathway is active here.
Only part of this genome's gene assignments is listed here.

Further reactions
* N-Acetyl-L-glutamate 5-semialdehyde <=> N-Acetyl-L-glutamate 5-phosphate. N-Acetyl-L-glutamate 5-semialdehyde + Orthophosphate + NADP+ <=> N-Acetyl-L-glutamate 5-phosphate + NADPH + H+ (R03443, EC 1.2.1.38). Catalysed by N-acetyl-gamma-glutamyl-phosphate reductase: argC (RvVAR031_15920).
* L-Ornithine <=> Putrescine. L-Ornithine <=> Putrescine + CO2 (R00670, EC 4.1.1.17). Catalysed by ornithine decarboxylase: RvVAR031_27220, speF (RvVAR031_30840).
* L-Ornithine <=> L-Proline. L-Ornithine <=> L-Proline + Ammonia (R00671, EC 4.3.1.12). Catalysed by ornithine cyclodeaminase: RvVAR031_32460, arcB (RvVAR031_pl05760).
* sn-Glycerol 3-phosphate <=> Glycerone phosphate. sn-Glycerol 3-phosphate + NAD+ <=> Glycerone phosphate + NADH + H+ (R00842, EC 1.1.1.94). Catalysed by glycerol-3-phosphate dehydrogenase (NAD(P)+): gpsA (RvVAR031_01670).
* sn-Glycerol 3-phosphate <=> Glycerone phosphate. sn-Glycerol 3-phosphate + NADP+ <=> Glycerone phosphate + NADPH + H+ (R00844, EC 1.1.1.94). Catalysed by glycerol-3-phosphate dehydrogenase (NAD(P)+): gpsA.
* sn-Glycerol 3-phosphate <=> Glycerone phosphate. sn-Glycerol 3-phosphate + FAD <=> Glycerone phosphate + FADH2 (R00848, EC 1.1.5.3). Catalysed by glycerol-3-phosphate dehydrogenase: glpD (RvVAR031_04560).
* sn-Glycerol 3-phosphate <=> 1-Acyl-sn-glycerol 3-phosphate. Acyl phosphate + sn-Glycerol 3-phosphate <=> 1-Acyl-sn-glycerol 3-phosphate + Orthophosphate (R12241, EC 2.3.1.275). Catalysed by acyl phosphate:glycerol-3-phosphate acyltransferase: plsY (RvVAR031_16550).
* D-Ribulose 5-phosphate <=> D-Xylulose 5-phosphate (R01529, EC 5.1.3.1). Catalysed by ribulose-phosphate 3-epimerase: rpe (RvVAR031_20240), RvVAR031_pl00730.
* 2-Polyprenyl-6-methoxyphenol <=> 2-Polyprenyl-6-methoxy-1,4-benzoquinone. 2-Polyprenyl-6-methoxyphenol + Oxygen <=> 2-Polyprenyl-6-methoxy-1,4-benzoquinone + H2O (R08773, EC 1.14.13.-). Catalysed by 2-octaprenyl-6-methoxyphenol hydroxylase: ubiH.
* 2-Polyprenyl-6-methoxy-1,4-benzoquinone <=> 2-Polyprenyl-3-methyl-6-methoxy-1,4-benzoquinone. 2-Polyprenyl-6-methoxy-1,4-benzoquinone + S-Adenosyl-L-methionine <=> 2-Polyprenyl-3-methyl-6-methoxy-1,4-benzoquinone + S-Adenosyl-L-homocysteine (R08774). Catalysed by demethylmenaquinone methyltransferase / 2-methoxy-6-polyprenyl-1,4-benzoquinol methylase: ubiE.
* D-Fructose 1,6-bisphosphate <=> Glycerone phosphate + D-Glyceraldehyde 3-phosphate (R01068, EC 4.1.2.13). Catalysed by fructose-bisphosphate aldolase, class I: RvVAR031_29750.
* D-Glyceraldehyde 3-phosphate <=> Glycerone phosphate (R01015, EC 5.3.1.1). Catalysed by triosephosphate isomerase (TIM): tpiA (RvVAR031_19710).
* D-Glyceraldehyde 3-phosphate <=> 3-Phospho-D-glyceroyl phosphate. D-Glyceraldehyde 3-phosphate + Orthophosphate + NAD+ <=> 3-Phospho-D-glyceroyl phosphate + NADH + H+ (R01061, EC 1.2.1.12). Catalysed by glyceraldehyde 3-phosphate dehydrogenase (phosphorylating): gapB (RvVAR031_29650).
* D-Glyceraldehyde 3-phosphate + D-Fructose 6-phosphate <=> D-Erythrose 4-phosphate + D-Xylulose 5-phosphate. D-Fructose 6-phosphate + D-Glyceraldehyde 3-phosphate <=> D-Erythrose 4-phosphate + D-Xylulose 5-phosphate (R01067, EC 2.2.1.1). Catalysed by transketolase: RvVAR031_29660.
* D-Glyceraldehyde 3-phosphate + Sedoheptulose 7-phosphate <=> D-Xylulose 5-phosphate + D-Ribose 5-phosphate. Sedoheptulose 7-phosphate + D-Glyceraldehyde 3-phosphate <=> D-Ribose 5-phosphate + D-Xylulose 5-phosphate (R01641, EC 2.2.1.1). Catalysed by transketolase: RvVAR031_29660.
* D-Ribose 5-phosphate <=> 5-Phospho-alpha-D-ribose 1-diphosphate. ATP + D-Ribose 5-phosphate <=> AMP + 5-Phospho-alpha-D-ribose 1-diphosphate (R01049, EC 2.7.6.1). Catalysed by ribose-phosphate pyrophosphokinase: prs (RvVAR031_25650).
* D-Ribose 5-phosphate <=> D-Ribulose 5-phosphate (R01056, EC 5.3.1.6). Catalysed by ribose 5-phosphate isomerase A: rpiA (RvVAR031_18570).
* D-Glyceraldehyde 3-phosphate + Sedoheptulose 7-phosphate <=> D-Erythrose 4-phosphate + D-Fructose 6-phosphate. Sedoheptulose 7-phosphate + D-Glyceraldehyde 3-phosphate <=> D-Erythrose 4-phosphate + D-Fructose 6-phosphate (R08575, EC 2.2.1.2). Catalysed by transaldolase: tal (RvVAR031_31180).
* D-Fructose 6-phosphate <=> D-Fructose 1,6-bisphosphate. Diphosphate + D-Fructose 6-phosphate <=> Orthophosphate + D-Fructose 1,6-bisphosphate (R00764, EC 2.7.1.90). Catalysed by diphosphate-dependent phosphofructokinase: pfp (RvVAR031_24340).
* 2-Oxoadipate <=> Glutaryl-CoA. 2-Oxoadipate + CoA + NAD+ <=> Glutaryl-CoA + CO2 + NADH + H+ (R01933, EC 1.2.1.-). Catalysed by dihydrolipoyl dehydrogenase: lpdA1_1, lpdA1_2; 2-oxoglutarate dehydrogenase E2 component (dihydrolipoamide succinyltransferase): sucB.
* Glutaryl-CoA <=> Crotonoyl-CoA. Glutaryl-CoA + Electron-transferring flavoprotein <=> Crotonoyl-CoA + Reduced electron-transferring flavoprotein + CO2 (R02488, EC 1.3.8.6). Catalysed by glutaryl-CoA dehydrogenase: gcdH (RvVAR031_34550).
* Indole <=> L-Tryptophan. L-Serine + Indole <=> L-Tryptophan + H2O (R00674, EC 4.2.1.20). Catalysed by tryptophan synthase alpha chain: trpA; tryptophan synthase beta chain: trpB.
* Shikimate <=> 3-Dehydroshikimate. Shikimate + PQQ <=> 3-Dehydroshikimate + PQQH2 (R02415, EC 1.1.5.8). Catalysed by quinate dehydrogenase (quinone): RvVAR031_39170.
* L-Arginine <=> Urea + L-Ornithine. L-Arginine + H2O <=> L-Ornithine + Urea (R00551, EC 3.5.3.1). Catalysed by arginase: arcA (RvVAR031_32470), arcA (RvVAR031_pl05740).
* Urea <=> Urea-1-carboxylate. ATP + Urea + HCO3- <=> ADP + Orthophosphate + Urea-1-carboxylate (R00774, EC 6.3.4.6). Catalysed by urea/guanidine carboxylase: RvVAR031_21310.
* Urea-1-carboxylate <=> CO2. Urea-1-carboxylate + H2O <=> 2 CO2 + 2 Ammonia (R00005, EC 3.5.1.54). Catalysed by allophanate hydrolase: RvVAR031_42840.
* Agmatine <=> Putrescine. Agmatine + H2O <=> Putrescine + Urea (R01157, EC 3.5.3.11). Catalysed by agmatinase: speB (RvVAR031_15930), RvVAR031_19750.
* Propanoyl-CoA <=> (S)-Methylmalonyl-CoA. ATP + Propanoyl-CoA + HCO3- <=> ADP + Orthophosphate + (S)-Methylmalonyl-CoA (R01859, EC 6.4.1.3). Catalysed by propionyl-CoA carboxylase alpha subunit: pccA (RvVAR031_43150); propionyl-CoA carboxylase beta subunit: RvVAR031_43120; acetyl-CoA/propionyl-CoA/long-chain acyl-CoA carboxylase, biotin carboxylase, biotin carboxyl carrier protein: RvVAR031_34070.
* Prephenate <=> 3-(4-Hydroxyphenyl)pyruvate. Prephenate + NAD+ <=> 3-(4-Hydroxyphenyl)pyruvate + CO2 + NADH + H+ (R01728, EC 1.3.1.12). Catalysed by cyclohexadieny/prephenate dehydrogenase: tyrC.
* Isocitrate <=> Oxalosuccinate. Isocitrate + NADP+ <=> Oxalosuccinate + NADPH + H+ (R01899, EC 1.1.1.42). Catalysed by isocitrate dehydrogenase: icdA (RvVAR031_17720).
* Oxalosuccinate <=> 2-Oxoglutarate. Oxalosuccinate <=> 2-Oxoglutarate + CO2 (R00268, EC 1.1.1.42). Catalysed by isocitrate dehydrogenase: icdA.
* (S)-Malate <=> Oxaloacetate. (S)-Malate + Quinone <=> Oxaloacetate + Hydroquinone (R00361, EC 1.1.5.4). Catalysed by malate dehydrogenase (quinone): mqo (RvVAR031_09950).
* (S)-Malate <=> Fumarate. (S)-Malate <=> Fumarate + H2O (R01082, EC 4.2.1.2). Catalysed by fumarate hydratase, class I: RvVAR031_18530; fumarate hydratase, class II: fumC (RvVAR031_18540).
* D-Glucose 1-phosphate <=> alpha-D-Glucose 6-phosphate (R00959, EC 5.4.2.2). Catalysed by phosphoglucomutase: RvVAR031_30520.
* alpha-D-Glucose 6-phosphate <=> beta-D-Glucose 6-phosphate (R02739, EC 5.3.1.9). Catalysed by glucose-6-phosphate isomerase: pgi (RvVAR031_07950).
* beta-D-Glucose 6-phosphate <=> D-Glucono-1,5-lactone 6-phosphate. beta-D-Glucose 6-phosphate + NADP+ <=> D-Glucono-1,5-lactone 6-phosphate + NADPH + H+ (R02736, EC 1.1.1.363, 1.1.1.49). Catalysed by glucose-6-phosphate 1-dehydrogenase: zwf (RvVAR031_09560), zwf (RvVAR031_pl02240).
* D-Glucono-1,5-lactone 6-phosphate <=> 6-Phospho-D-gluconate. D-Glucono-1,5-lactone 6-phosphate + H2O <=> 6-Phospho-D-gluconate (R02035, EC 3.1.1.31). Catalysed by 6-phosphogluconolactonase: pgl (RvVAR031_09550).
* 6-Phospho-D-gluconate <=> D-Ribulose 5-phosphate. 6-Phospho-D-gluconate + NADP+ <=> D-Ribulose 5-phosphate + CO2 + NADPH + H+ (R01528, EC 1.1.1.44). Catalysed by 6-phosphogluconate dehydrogenase: gntZ (RvVAR031_20460), RvVAR031_pl02250.
* 6-Phospho-D-gluconate <=> D-Ribulose 5-phosphate. 6-Phospho-D-gluconate + NAD+ <=> D-Ribulose 5-phosphate + CO2 + NADH + H+ (R10221, EC 1.1.1.343). Catalysed by 6-phosphogluconate dehydrogenase: gntZ, RvVAR031_pl02250.
* beta-D-Glucose 6-phosphate <=> D-Glucono-1,5-lactone 6-phosphate. beta-D-Glucose 6-phosphate + NAD+ <=> D-Glucono-1,5-lactone 6-phosphate + NADH + H+ (R10907, EC 1.1.1.363). Catalysed by glucose-6-phosphate 1-dehydrogenase: zwf.
* alpha-D-Glucose 6-phosphate <=> beta-D-Fructose 6-phosphate (R02740, EC 5.3.1.9). Catalysed by glucose-6-phosphate isomerase: pgi.
* alpha-D-Glucose 6-phosphate <=> D-Fructose 6-phosphate (R13199, EC 5.3.1.9). Catalysed by glucose-6-phosphate isomerase: pgi.
* D-Glucose 1-phosphate <=> D-Glucose 6-phosphate (R08639, EC 5.4.2.2). Catalysed by phosphoglucomutase: RvVAR031_30520.
* D-Glucose 6-phosphate <=> D-Glucose. ATP + D-Glucose <=> ADP + D-Glucose 6-phosphate (R00299, EC 2.7.1.2). Catalysed by glucokinase: glk (RvVAR031_05680).
* D-Glucono-1,5-lactone <=> D-Gluconic acid. D-Glucono-1,5-lactone + H2O <=> D-Gluconic acid (R01519, EC 3.1.1.17). Catalysed by gluconolactonase: gnl (RvVAR031_33090).
* D-Gluconic acid <=> 6-Phospho-D-gluconate. ATP + D-Gluconic acid <=> ADP + 6-Phospho-D-gluconate (R01737, EC 2.7.1.12). Catalysed by gluconokinase: gntK (RvVAR031_09870), idnK (RvVAR031_37540).
* D-Glucose <=> D-Glucono-1,5-lactone. D-Glucose + Ubiquinone <=> D-Glucono-1,5-lactone + Ubiquinol (R06620, EC 1.1.5.2). Catalysed by quinoprotein glucose dehydrogenase: gcd (RvVAR031_23800).
* D-Glucose 6-phosphate <=> D-Fructose 6-phosphate (R00771, EC 5.3.1.9). Catalysed by glucose-6-phosphate isomerase: pgi.
* 1D-myo-Inositol 3-phosphate <=> myo-Inositol. 1D-myo-Inositol 3-phosphate + H2O <=> myo-Inositol + Orthophosphate (R01187, EC 3.1.3.25). Catalysed by myo-inositol-1(or 4)-monophosphatase: RvVAR031_10110, suhB (RvVAR031_29870), suhB (RvVAR031_42510).
* myo-Inositol <=> 2,4,6/3,5-Pentahydroxycyclohexanone. myo-Inositol + NAD+ <=> 2,4,6/3,5-Pentahydroxycyclohexanone + NADH + H+ (R01183, EC 1.1.1.18). Catalysed by myo-inositol 2-dehydrogenase / D-chiro-inositol 1-dehydrogenase: idhA (RvVAR031_04370).
* Starch <=> D-Glucose 1-phosphate. Starch + Orthophosphate <=> Amylose + D-Glucose 1-phosphate (R02111, EC 2.4.1.1). Catalysed by glycogen phosphorylase: glgP (RvVAR031_30480); 4-alpha-glucanotransferase: RvVAR031_42150.
* Starch <=> Maltose + Dextrin. Starch <=> Dextrin + Maltose (R02112, EC 3.2.1.1). Catalysed by maltose alpha-D-glucosyltransferase / alpha-amylase: RvVAR031_42130.
* Maltodextrin <=> Maltose. Maltodextrin + H2O <=> Maltose (R11262, EC 3.2.1.1). Catalysed by maltose alpha-D-glucosyltransferase / alpha-amylase: RvVAR031_42130.
* L-Homoserine <=> O-Succinyl-L-homoserine. Succinyl-CoA + L-Homoserine <=> CoA + O-Succinyl-L-homoserine (R01777, EC 2.3.1.46). Catalysed by homoserine O-succinyltransferase/O-acetyltransferase: metA (RvVAR031_02550).
* Succinate <=> Succinyl-CoA. ATP + Succinate + CoA <=> ADP + Orthophosphate + Succinyl-CoA (R00405, EC 6.2.1.5). Catalysed by succinyl-CoA synthetase alpha subunit: sucD (RvVAR031_01530); succinyl-CoA synthetase beta subunit: sucC (RvVAR031_01550).
* Succinate <=> Fumarate. Quinone + Succinate <=> Hydroquinone + Fumarate (R02164, EC 1.3.5.1). Catalysed by succinate dehydrogenase flavoprotein subunit: sdhA (RvVAR031_01600); succinate dehydrogenase iron-sulfur subunit: sdhB (RvVAR031_01590); succinate dehydrogenase membrane anchor subunit: sdhD (RvVAR031_01610).
* Succinate <=> Succinyl-CoA. Succinyl-CoA + Acetate <=> Acetyl-CoA + Succinate (R10343, EC 2.8.3.18). Catalysed by succinyl-CoA:acetate CoA-transferase: RvVAR031_07820.
* L-Threonine <=> Glycine. L-Threonine <=> Glycine + Acetaldehyde (R00751, EC 4.1.2.48). Catalysed by threonine aldolase: ald (RvVAR031_30340).
* L-Threonine <=> 2-Oxobutanoate. L-Threonine <=> 2-Oxobutanoate + Ammonia (R00996, EC 4.3.1.19). Catalysed by threonine dehydratase: ilvA.
* Fe-coproporphyrin III <=> Coproporphyrin III. Fe-coproporphyrin III + 2 H+ <=> Coproporphyrin III + Fe2+ (R11329, EC 4.99.1.9). Catalysed by protoporphyrin/coproporphyrin ferrochelatase: hemH.
* Aminofructose 6-phosphate <=> Iminoerythrose 4-phosphate. Aminofructose 6-phosphate + D-Ribose 5-phosphate <=> Iminoerythrose 4-phosphate + Sedoheptulose 7-phosphate (R06590, EC 2.2.1.1). Catalysed by transketolase: RvVAR031_29660.
* AMP <=> ADP. ATP + AMP <=> 2 ADP (R00127, EC 2.7.4.3). Catalysed by adenylate kinase: adk (RvVAR031_17350).
* IMP <=> 1-(5'-Phosphoribosyl)-5-formamido-4-imidazolecarboxamide. IMP + H2O <=> 1-(5'-Phosphoribosyl)-5-formamido-4-imidazolecarboxamide (R01127, EC 3.5.4.10). Catalysed by phosphoribosylaminoimidazolecarboxamide formyltransferase / IMP cyclohydrolase: purH (RvVAR031_02900).
* IMP <=> Xanthosine 5'-phosphate. IMP + NAD+ + H2O <=> Xanthosine 5'-phosphate + NADH + H+ (R01130, EC 1.1.1.205). Catalysed by IMP dehydrogenase: guaB (RvVAR031_33510).
* Xanthosine 5'-phosphate <=> Xanthine. Xanthosine 5'-phosphate + Diphosphate <=> Xanthine + 5-Phospho-alpha-D-ribose 1-diphosphate (R02142, EC 2.4.2.22, 2.4.2.8). Catalysed by hypoxanthine phosphoribosyltransferase: hpt (RvVAR031_00700); xanthine phosphoribosyltransferase: gpt (RvVAR031_22100).
* Xanthosine 5'-phosphate <=> Xanthosine. Xanthosine 5'-phosphate + H2O <=> Xanthosine + Orthophosphate (R02719, EC 3.1.3.5). Catalysed by 5'/3'-nucleotidase: surE (RvVAR031_22550); 5'-nucleotidase / UDP-sugar diphosphatase: RvVAR031_30120.
* Xanthosine <=> Xanthine. Xanthosine + Orthophosphate <=> Xanthine + alpha-D-Ribose 1-phosphate (R02297, EC 2.4.2.1). Catalysed by purine-nucleoside phosphorylase: deoD (RvVAR031_05870).
* L-Asparagine <=> L-Aspartate. L-Asparagine + H2O <=> L-Aspartate + Ammonia (R00485, EC 3.5.1.1). Catalysed by L-asparaginase: RvVAR031_21190; L-asparaginase / beta-aspartyl-peptidase: asg (RvVAR031_pl01950).
* Sulfate <=> Adenylyl sulfate. ATP + Sulfate <=> Diphosphate + Adenylyl sulfate (R00529, EC 2.7.7.4). Catalysed by sulfate adenylyltransferase subunit 1: cysN (RvVAR031_11780); sulfate adenylyltransferase subunit 2: cysD_1 (RvVAR031_11770).
* N-Acetylornithine <=> L-Ornithine. N-Acetylornithine + H2O <=> Acetate + L-Ornithine (R00669, EC 3.5.1.16). Catalysed by acetylornithine deacetylase: RvVAR031_43080, RvVAR031_pl03530.
* (S)-Lactate <=> Pyruvate. (S)-Lactate + NAD+ <=> Pyruvate + NADH + H+ (R00703, EC 1.1.1.27). Catalysed by L-lactate dehydrogenase: ldh (RvVAR031_01360).
* Ethanol <=> Acetaldehyde. Ethanol + NADP+ <=> Acetaldehyde + NADPH + H+ (R00746, EC 1.1.1.2). Catalysed by alcohol dehydrogenase (NADP+): adh (RvVAR031_26960).
* Ethanol <=> Acetaldehyde. Ethanol + NAD+ <=> Acetaldehyde + NADH + H+ (R00754, EC 1.1.1.1). Catalysed by alcohol dehydrogenase: RvVAR031_18230; S-(hydroxymethyl)glutathione dehydrogenase / alcohol dehydrogenase: adhC (RvVAR031_21350); alcohol dehydrogenase, propanol-preferring: adhP (RvVAR031_33490).
* 5-Phosphoribosylamine <=> 5-Phospho-alpha-D-ribose 1-diphosphate. 5-Phosphoribosylamine + Diphosphate + L-Glutamate <=> L-Glutamine + 5-Phospho-alpha-D-ribose 1-diphosphate + H2O (R01072, EC 2.4.2.14). Catalysed by amidophosphoribosyltransferase: purF (RvVAR031_14540).
* L-Leucine <=> 4-Methyl-2-oxopentanoate. L-Leucine + 2-Oxoglutarate <=> 4-Methyl-2-oxopentanoate + L-Glutamate (R01090, EC 2.6.1.42). Catalysed by branched-chain amino acid aminotransferase: ilvE, RvVAR031_13760.
* Butanoyl-CoA <=> Crotonoyl-CoA. Butanoyl-CoA + FAD <=> FADH2 + Crotonoyl-CoA (R01175, EC 1.3.8.7). Catalysed by acyl-CoA dehydrogenase: acd_3 (RvVAR031_32100).
* alpha-D-Glucose <=> beta-D-Glucose (R01602, EC 5.1.3.3). Catalysed by aldose 1-epimerase: galM (RvVAR031_02520).
* beta-D-Glucose <=> beta-D-Glucose 6-phosphate. ATP + beta-D-Glucose <=> ADP + beta-D-Glucose 6-phosphate (R01600, EC 2.7.1.2). Catalysed by glucokinase: glk.
* beta-D-Glucose <=> beta-D-Glucose 6-phosphate. Polyphosphate + beta-D-Glucose <=> Polyphosphate + beta-D-Glucose 6-phosphate (R02187, EC 2.7.1.63). Catalysed by polyphosphate glucokinase: RvVAR031_pl02230.
* Apo-[acyl-carrier protein] <=> Acyl-carrier protein. CoA + Apo-[acyl-carrier protein] <=> Adenosine 3',5'-bisphosphate + Acyl-carrier protein (R01625, EC 2.7.8.7). Catalysed by enterobactin synthetase component D / holo-[acyl-carrier protein] synthase: RvVAR031_33830.
* alpha-D-Glucose <=> alpha-D-Glucose 6-phosphate. ATP + alpha-D-Glucose <=> ADP + alpha-D-Glucose 6-phosphate (R01786, EC 2.7.1.2). Catalysed by glucokinase: glk.
* (S)-3-Hydroxybutanoyl-CoA <=> Acetoacetyl-CoA. (S)-3-Hydroxybutanoyl-CoA + NAD+ <=> Acetoacetyl-CoA + NADH + H+ (R01975, EC 1.1.1.35). Catalysed by 3-hydroxyacyl-CoA dehydrogenase / enoyl-CoA hydratase / 3-hydroxybutyryl-CoA epimerase: fadB (RvVAR031_08440).
* alpha-D-Glucose <=> alpha-D-Glucose 6-phosphate. Polyphosphate + alpha-D-Glucose <=> Polyphosphate + alpha-D-Glucose 6-phosphate (R02189, EC 2.7.1.63). Catalysed by polyphosphate glucokinase: RvVAR031_pl02230.
* N-Acetylornithine <=> N-Acetyl-L-glutamate 5-semialdehyde. N-Acetylornithine + 2-Oxoglutarate <=> N-Acetyl-L-glutamate 5-semialdehyde + L-Glutamate (R02283, EC 2.6.1.11). Catalysed by acetylornithine/N-succinyldiaminopimelate aminotransferase: argD (RvVAR031_07620).
* Prunasin <=> Mandelonitrile. Prunasin + H2O <=> Mandelonitrile + D-Glucose (R02558, EC 3.2.1.21). Catalysed by beta-glucosidase: RvVAR031_04660, RvVAR031_36940; beta-glucosidase: bgl, RvVAR031_38000.
* (R,R)-Butane-2,3-diol <=> (R)-Acetoin. (R,R)-Butane-2,3-diol + NAD+ <=> (R)-Acetoin + NADH + H+ (R02946, EC 1.1.1.4). Catalysed by (R,R)-butanediol dehydrogenase / meso-butanediol dehydrogenase / diacetyl reductase: RvVAR031_pl04250.
* Prunasin <=> Amygdalin. Prunasin + D-Glucose <=> Amygdalin + H2O (R02985, EC 3.2.1.21). Catalysed by beta-glucosidase: RvVAR031_04660, RvVAR031_36940; beta-glucosidase: bgl, RvVAR031_38000.
* (S)-3-Hydroxybutanoyl-CoA <=> Crotonoyl-CoA. (S)-3-Hydroxybutanoyl-CoA <=> Crotonoyl-CoA + H2O (R03026, EC 4.2.1.17). Catalysed by 3-hydroxyacyl-CoA dehydrogenase / enoyl-CoA hydratase / 3-hydroxybutyryl-CoA epimerase: fadB.
* (S)-2-Methylbutanoyl-CoA <=> 2-Methylbut-2-enoyl-CoA. (S)-2-Methylbutanoyl-CoA + Acceptor <=> 2-Methylbut-2-enoyl-CoA + Reduced acceptor (R03172, EC 1.3.8.7). Catalysed by acyl-CoA dehydrogenase: acd_3.
* 5-Phosphoribosylamine <=> 5'-Phosphoribosylglycinamide. ATP + 5-Phosphoribosylamine + Glycine <=> ADP + Orthophosphate + 5'-Phosphoribosylglycinamide (R04144, EC 6.3.4.13). Catalysed by phosphoribosylamine---glycine ligase: purD (RvVAR031_10520).
* 5'-Phosphoribosylglycinamide <=> 5'-Phosphoribosyl-N-formylglycinamide. 10-Formyltetrahydrofolate + 5'-Phosphoribosylglycinamide <=> Tetrahydrofolate + 5'-Phosphoribosyl-N-formylglycinamide (R04325, EC 2.1.2.2). Catalysed by phosphoribosylglycinamide formyltransferase 1: purN_1 (RvVAR031_15100), purN_2 (RvVAR031_18290).
* 5'-Phosphoribosyl-N-formylglycinamide <=> 2-(Formamido)-N1-(5'-phosphoribosyl)acetamidine. ATP + 5'-Phosphoribosyl-N-formylglycinamide + L-Glutamine + H2O <=> ADP + Orthophosphate + 2-(Formamido)-N1-(5'-phosphoribosyl)acetamidine + L-Glutamate (R04463, EC 6.3.5.3). Catalysed by phosphoribosylformylglycinamidine synthase subunit PurS: purS (RvVAR031_17660); phosphoribosylformylglycinamidine synthase subunit PurQ / glutaminase: purQ; phosphoribosylformylglycinamidine synthase subunit PurL: purL (RvVAR031_17940).
* 2-(Formamido)-N1-(5'-phosphoribosyl)acetamidine <=> Aminoimidazole ribotide. ATP + 2-(Formamido)-N1-(5'-phosphoribosyl)acetamidine <=> ADP + Orthophosphate + Aminoimidazole ribotide (R04208, EC 6.3.3.1). Catalysed by phosphoribosylformylglycinamidine cyclo-ligase: purM (RvVAR031_15110).
* Aminoimidazole ribotide <=> 5-Carboxyamino-1-(5-phospho-D-ribosyl)imidazole. ATP + Aminoimidazole ribotide + HCO3- <=> ADP + Orthophosphate + 5-Carboxyamino-1-(5-phospho-D-ribosyl)imidazole (R07404, EC 6.3.4.18). Catalysed by 5-(carboxyamino)imidazole ribonucleotide synthase: purK (RvVAR031_29950).
* 5-Carboxyamino-1-(5-phospho-D-ribosyl)imidazole <=> 1-(5-Phospho-D-ribosyl)-5-amino-4-imidazolecarboxylate (R07405, EC 5.4.99.18). Catalysed by 5-(carboxyamino)imidazole ribonucleotide mutase: purE (RvVAR031_29940).
* 1-(5-Phospho-D-ribosyl)-5-amino-4-imidazolecarboxylate <=> 1-(5'-Phosphoribosyl)-5-amino-4-(N-succinocarboxamide)-imidazole. ATP + 1-(5-Phospho-D-ribosyl)-5-amino-4-imidazolecarboxylate + L-Aspartate <=> ADP + Orthophosphate + 1-(5'-Phosphoribosyl)-5-amino-4-(N-succinocarboxamide)-imidazole (R04591, EC 6.3.2.6). Catalysed by phosphoribosylaminoimidazole-succinocarboxamide synthase: purC1 (RvVAR031_17670), purC2 (RvVAR031_32010).
* 1-(5'-Phosphoribosyl)-5-amino-4-(N-succinocarboxamide)-imidazole <=> 1-(5'-Phosphoribosyl)-5-amino-4-imidazolecarboxamide. 1-(5'-Phosphoribosyl)-5-amino-4-(N-succinocarboxamide)-imidazole <=> Fumarate + 1-(5'-Phosphoribosyl)-5-amino-4-imidazolecarboxamide (R04559, EC 4.3.2.2). Catalysed by adenylosuccinate lyase: purB (RvVAR031_20260).
* 1-(5'-Phosphoribosyl)-5-amino-4-imidazolecarboxamide <=> 1-(5'-Phosphoribosyl)-5-formamido-4-imidazolecarboxamide. 10-Formyltetrahydrofolate + 1-(5'-Phosphoribosyl)-5-amino-4-imidazolecarboxamide <=> Tetrahydrofolate + 1-(5'-Phosphoribosyl)-5-formamido-4-imidazolecarboxamide (R04560, EC 2.1.2.3). Catalysed by phosphoribosylaminoimidazolecarboxamide formyltransferase / IMP cyclohydrolase: purH.
* (2S,3S)-3-Hydroxy-2-methylbutanoyl-CoA <=> 2-Methylacetoacetyl-CoA. (2S,3S)-3-Hydroxy-2-methylbutanoyl-CoA + NAD+ <=> 2-Methylacetoacetyl-CoA + NADH + H+ (R04203, EC 1.1.1.35). Catalysed by 3-hydroxyacyl-CoA dehydrogenase / enoyl-CoA hydratase / 3-hydroxybutyryl-CoA epimerase: fadB.
* (2S,3S)-3-Hydroxy-2-methylbutanoyl-CoA <=> 2-Methylbut-2-enoyl-CoA. (2S,3S)-3-Hydroxy-2-methylbutanoyl-CoA <=> 2-Methylbut-2-enoyl-CoA + H2O (R04204, EC 4.2.1.17). Catalysed by 3-hydroxyacyl-CoA dehydrogenase / enoyl-CoA hydratase / 3-hydroxybutyryl-CoA epimerase: fadB.
* 2-Octaprenyl-6-methoxy-1,4-benzoquinone <=> 2-Octaprenyl-3-methyl-6-methoxy-1,4-benzoquinone. 2-Octaprenyl-6-methoxy-1,4-benzoquinone + S-Adenosyl-L-methionine <=> 2-Octaprenyl-3-methyl-6-methoxy-1,4-benzoquinone + S-Adenosyl-L-homocysteine (R04990). Catalysed by demethylmenaquinone methyltransferase / 2-methoxy-6-polyprenyl-1,4-benzoquinol methylase: ubiE.
* 2-Octaprenyl-3-methyl-5-hydroxy-6-methoxy-1,4-benzoquinone <=> Ubiquinone-8. 2-Octaprenyl-3-methyl-5-hydroxy-6-methoxy-1,4-benzoquinone + S-Adenosyl-L-methionine <=> Ubiquinone-8 + S-Adenosyl-L-homocysteine (R05614, EC 2.1.1.64). Catalysed by 2-polyprenyl-6-hydroxyphenyl methylase / 3-demethylubiquinone-9 3-methyltransferase: ubiG.
* meso-2,3-Butanediol <=> (S)-Acetoin. meso-2,3-Butanediol + NAD+ <=> (S)-Acetoin + NADH + H+ (R10504, EC 1.1.1.-). Catalysed by (R,R)-butanediol dehydrogenase / meso-butanediol dehydrogenase / diacetyl reductase: RvVAR031_pl04250.
* Very-long-chain acyl-CoA <=> Very-long-chain alpha-carboxyacyl-CoA. ATP + Very-long-chain acyl-CoA + HCO3- <=> ADP + Orthophosphate + Very-long-chain alpha-carboxyacyl-CoA (R13256, EC 6.4.1.-). Catalysed by acetyl-CoA/propionyl-CoA/long-chain acyl-CoA carboxylase, biotin carboxylase, biotin carboxyl carrier protein: RvVAR031_34070.
* UDP-glucose <=> D-Glucose 1-phosphate. UTP + D-Glucose 1-phosphate <=> Diphosphate + UDP-glucose (R00289, EC 2.7.7.9). Catalysed by UTP--glucose-1-phosphate uridylyltransferase: galU (RvVAR031_30240).
* D-Fructose <=> D-Fructose 6-phosphate. ATP + D-Fructose <=> ADP + D-Fructose 6-phosphate (R00760, EC 2.7.1.4). Catalysed by fructokinase: scrK (RvVAR031_07930).
* Sucrose <=> D-Fructose. Sucrose + H2O <=> D-Fructose + D-Glucose (R00801, EC 3.2.1.20). Catalysed by alpha-glucosidase: aglA_1 (RvVAR031_09480), aglA_2 (RvVAR031_26560).
* UDP-glucose <=> alpha,alpha'-Trehalose 6-phosphate. UDP-glucose + alpha-D-Glucose 6-phosphate <=> UDP + alpha,alpha'-Trehalose 6-phosphate (R02737, EC 2.4.1.15). Catalysed by trehalose 6-phosphate synthase: otsA (RvVAR031_06710).
* alpha,alpha'-Trehalose 6-phosphate <=> alpha,alpha-Trehalose. alpha,alpha'-Trehalose 6-phosphate + H2O <=> alpha,alpha-Trehalose + Orthophosphate (R02778, EC 3.1.3.12). Catalysed by trehalose 6-phosphate phosphatase: RvVAR031_06720.
* Prephytoene diphosphate <=> all-trans-Phytoene + Diphosphate (R07270, EC 2.5.1.32). Catalysed by 15-cis-phytoene synthase: crtB.
* Enzyme N6-(dihydrolipoyl)lysine + NAD+ <=> Enzyme N6-(lipoyl)lysine + NADH + H+ (R07618, EC 1.8.1.4). Catalysed by dihydrolipoyl dehydrogenase: lpdA1_1, lpdA1_2.

Other genes on the map
* hss (RvVAR031_30100): homospermidine synthase [K00808; EC 2.5.1.44]
* ppdK (RvVAR031_11650): pyruvate, phosphate dikinase [K01006; EC 2.7.9.1]
* plsX (RvVAR031_15510): phosphate acyltransferase [K03621; EC 2.3.1.274]
* pvdA (RvVAR031_pl04060): L-ornithine N(5)-monooxygenase [K10531; EC 1.14.13.195, 1.14.13.196]

Modules complete in this genome
* Valine/isoleucine biosynthesis, pyruvate => valine / 2-oxobutanoate => isoleucine (M00019)
* Cysteine biosynthesis, serine => cysteine (M00021)
* Shikimate pathway, phosphoenolpyruvate + erythrose-4P => chorismate (M00022)
* Tryptophan biosynthesis, chorismate => tryptophan (M00023)
* Phenylalanine biosynthesis, chorismate => phenylpyruvate => phenylalanine (M00024)
* Histidine biosynthesis, PRPP => histidine (M00026)
* Tyrosine biosynthesis, chorismate => arogenate => tyrosine (M00040)
* Glyoxylate cycle (M00012)
* Threonine biosynthesis, aspartate => homoserine => threonine (M00018)
* Trehalose biosynthesis, D-glucose-1P => trehalose (M00565)
* Leucine biosynthesis, 2-oxoisovalerate => 2-oxoisocaproate (M00432)
* dTDP-L-Rha biosynthesis, Glc-1P => dTDP-L-Rha (M00793)

Related pathways
* Glycolysis / Gluconeogenesis; Citrate cycle (TCA cycle); Pentose phosphate pathway; Ascorbate and aldarate metabolism; Ubiquinone and other terpenoid-quinone biosynthesis; Arginine biosynthesis; Purine metabolism; Alanine, aspartate and glutamate metabolism; Glycine, serine and threonine metabolism; Monobactam biosynthesis; Cysteine and methionine metabolism; Valine, leucine and isoleucine degradation; Valine, leucine and isoleucine biosynthesis; Lysine biosynthesis; Carbapenem biosynthesis; Histidine metabolism; Tryptophan metabolism; Phenylalanine, tyrosine and tryptophan biosynthesis; Novobiocin biosynthesis; Phosphonate and phosphinate metabolism; Cyanoamino acid metabolism; Starch and sucrose metabolism; Streptomycin biosynthesis; Polyketide sugar unit biosynthesis; Acarbose and validamycin biosynthesis; Glycerophospholipid metabolism; Glyoxylate and dicarboxylate metabolism; Butanoate metabolism; Riboflavin metabolism; Pantothenate and CoA biosynthesis; Porphyrin metabolism; Terpenoid backbone biosynthesis; Carotenoid biosynthesis; Biosynthesis of various alkaloids; Biosynthesis of various other secondary metabolites; Biosynthesis of various plant secondary metabolites; Biosynthesis of siderophore group nonribosomal peptides
